One subsystem of EMBL GEMs Mycobacterium smegmatis str MC2 155, a genome-scale metabolic model of Mycobacterium smegmatis str MC2 155: 16 reactions and 14 genes.
The model file names no subsystems; reactions are grouped by the subsystem or pathway that their identifiers have in BiGG, VMH, KEGG or MetaCyc, so a group may be only a fragment of its pathway.

reaction | equation | compartment | EC | gene rule | PMID
D-alanine-D-alanine dipeptidase | D-Alanyl-D-alanine + H2O -> 2 D-Alanine | cytosol | 3.4.13.22 | YP_886038.1 or YP_890105.1 | -
Murein D,D-endopeptidase (murein4px4p) (periplasm) | H2O + Two disacharide linked murein units, tetrapeptide corsslinked tetrapeptide (A2pm->D-ala) (middle of chain) -> Two linked disacharide tetrapeptide murein units (uncrosslinked, middle of chain) | periplasm | - | YP_890334.1 | -
Murein D,D-endopeptidase (murein5px4p) (periplasm) | H2O + Two disacharide linked murein units, pentapeptide crosslinked tetrapeptide (A2pm->D-ala) (middle of chain) -> Two linked disacharide pentapeptide and tetrapeptide murein units (uncrosslinked, middle of chain) | periplasm | - | YP_890334.1 | -
Murein L,D-endopeptidase (murein5px3p) (periplasm) | H2O + Two disacharide linked murein units, pentapeptide corsslinked tripeptide (A2pm->A2pm) (middle of chain) -> Two linked disacharide pentapeptide and tripeptide murein units (uncrosslinked, middle of chain) | periplasm | - | YP_885858.1 or YP_886994.1 or YP_889763.1 | -
Murein lytic transglycosylase (murein4p3p) (periplasm) | Two linked disacharide tetrapeptide and tripeptide murein units (uncrosslinked, middle of chain) -> N-Acetyl-D-glucosamine(anhydrous)N-Acetylmuramyl-tripeptide + N-Acetyl-D-glucosamine(anhydrous)N-Acetylmuramyl-tetrapeptide | periplasm | - | - | -
N-Acetyl-D-glucosamine(anhydrous)N-Acetylmuramyl-tripeptide amidase (periplasm) | N-Acetyl-D-glucosamine(anhydrous)N-Acetylmuramyl-tripeptide + H2O -> L-alanine-D-glutamate-meso-2,6-diaminoheptanedioate + N-Acetyl-D-glucosamine(anhydrous)N-Acetylmuramic acid | periplasm | - | YP_889561.1 | -
Tripeptide (LalaDgluMdap) transport via ABC system (periplasm) | ATP [cytosol] + H2O [cytosol] + L-alanine-D-glutamate-meso-2,6-diaminoheptanedioate [periplasm] -> L-alanine-D-glutamate-meso-2,6-diaminoheptanedioate [cytosol] + ADP [cytosol] + H+ [cytosol] + Phosphate [cytosol] | several | - | YP_885049.1 and YP_885050.1 and YP_888815.1 and YP_889247.1 and YP_889249.1 | -
UDP-N-acetylmuramate:L-alanyl-gamma-D-glutamyl-meso-diaminopimelate ligase | L-alanine-D-glutamate-meso-2,6-diaminoheptanedioate + ATP + UDP-N-acetylmuramate -> ADP + H+ + Phosphate + UDP-N-acetylmuramoyl-L-alanyl-D-gamma-glutamyl-meso-2,6-diaminopimelate | cytosol | - | - | -
GlcNAc-anhMurNAc tripeptide transport in via proton symport (periplasm) | N-Acetyl-D-glucosamine(anhydrous)N-Acetylmuramyl-tripeptide [periplasm] + H+ [periplasm] -> N-Acetyl-D-glucosamine(anhydrous)N-Acetylmuramyl-tripeptide [cytosol] + H+ [cytosol] | several | - | - | -
N-Acetyl-D-glucosamine(anhydrous)N-Acetylmuramyl-tripeptide amidase | N-Acetyl-D-glucosamine(anhydrous)N-Acetylmuramyl-tripeptide + H2O -> L-alanine-D-glutamate-meso-2,6-diaminoheptanedioate + N-Acetyl-D-glucosamine(anhydrous)N-Acetylmuramic acid | cytosol | - | YP_889561.1 | -
N-Acetyl-D-glucosamine(anhydrous)N-Acetylmuramyl beta -1,4-N-acetylglucosaminidase | N-Acetyl-D-glucosamine(anhydrous)N-Acetylmuramic acid + H2O -> N-Acetyl-D-glucosamine + 1,6-anhydrous-N-Acetylmuramate | cytosol | - | - | -
N-acetylglucosamine kinase | N-Acetyl-D-glucosamine + ATP -> N-Acetyl-D-glucosamine 6-phosphate + ADP + H+ | cytosol | 2.7.1.59 | YP_887622.1 | -
1,6-anhydrous-N-Acetylmuramate kinase | 1,6-anhydrous-N-Acetylmuramate + ATP + H2O -> N-acetylmuramate 6-phosphate + ADP + H+ | cytosol | - | YP_884605.1 | -
GlcNAc-anhMurNAc tetrapeptide transport in via proton symport (periplasm) | N-Acetyl-D-glucosamine(anhydrous)N-Acetylmuramyl-tetrapeptide [periplasm] + H+ [periplasm] -> N-Acetyl-D-glucosamine(anhydrous)N-Acetylmuramyl-tetrapeptide [cytosol] + H+ [cytosol] | several | - | - | -
N-Acetyl-D-glucosamine(anhydrous)N-Acetylmuramyl-tetrapeptide amidase | N-Acetyl-D-glucosamine(anhydrous)N-Acetylmuramyl-tetrapeptide + H2O -> L-alanine-D-glutamate-meso-2,6-diaminoheptanedioate-D-alanine + N-Acetyl-D-glucosamine(anhydrous)N-Acetylmuramic acid | cytosol | - | YP_889561.1 | -
Tetrapeptide L,D-carboxypeptidase | L-alanine-D-glutamate-meso-2,6-diaminoheptanedioate-D-alanine + H2O -> L-alanine-D-glutamate-meso-2,6-diaminoheptanedioate + D-Alanine | cytosol | - | - | -

Subsystem: Murein Recycling